# Cardiolipin Biosynthesis CL(i-12:0/i-20:0/i-18:0/i-13:0) (SMP0053869, PW054777)

Organism: Homo sapiens
Category: Disease

## Reactions and transport
1. NADH + Dihydroxyacetone phosphate + Hydrogen Ion => NAD + Glycerol 3-phosphate; enzyme: Glycerol-3-phosphate dehydrogenase [NAD(+)], cytoplasmic (GPD1)
2. Isododecanoyl-CoA + Glycerol 3-phosphate => Coenzyme A + LPA(i-12:0/0:0); enzyme: Glycerol-3-phosphate acyltransferase 1, mitochondrial (GPAM)
3. LPA(i-12:0/0:0) + Isoeicosanoyl-CoA => Coenzyme A + PA(i-12:0/i-20:0); enzyme: 1-acyl-sn-glycerol-3-phosphate acyltransferase epsilon (AGPAT5)
4. Cytidine triphosphate + PA(i-12:0/i-20:0) => CDP-DG(i-12:0/i-20:0) + Pyrophosphate; enzyme: Phosphatidate cytidylyltransferase 2 (CDS2); EC 2.7.7.41
5. CDP-DG(i-12:0/i-20:0) + Glycerol 3-phosphate => Cytidine monophosphate + PGP(i-12:0/i-20:0); enzyme: CDP-diacylglycerol--glycerol-3-phosphate 3-phosphatidyltransferase, mitochondrial (PGS1); EC 2.7.8.5
6. Water + PGP(i-12:0/i-20:0) => Phosphate + PG(i-12:0/i-20:0); enzyme: Phosphatidylglycerophosphatase and protein-tyrosine phosphatase 1 (PTPMT1)
7. CDP-DG(i-18:0/i-13:0) + PG(i-12:0/i-20:0) => Cytidine monophosphate + CL(i-12:0/i-20:0/i-18:0/i-13:0); enzyme: Cardiolipin synthase (CRLS1)

## Linked pathways
Glycolysis via Dihydroxyacetone phosphate

## Proteins
Phosphatidate cytidylyltransferase 2 (CDS2, O95674); Cardiolipin synthase (CRLS1, Q9UJA2); CDP-diacylglycerol--glycerol-3-phosphate 3-phosphatidyltransferase, mitochondrial (PGS1, Q32NB8); Glycerol-3-phosphate acyltransferase 1, mitochondrial (GPAM, Q9HCL2); Glycerol-3-phosphate dehydrogenase [NAD(+)], cytoplasmic (GPD1, P21695); Phosphatidylglycerophosphatase and protein-tyrosine phosphatase 1 (PTPMT1, Q8WUK0); 1-acyl-sn-glycerol-3-phosphate acyltransferase epsilon (AGPAT5, Q9NUQ2)

## Metabolites
CDP-DG(i-12:0/i-20:0); CDP-DG(i-18:0/i-13:0); CL(i-12:0/i-20:0/i-18:0/i-13:0); Coenzyme A; Cytidine monophosphate; Cytidine triphosphate; Dihydroxyacetone phosphate; Glycerol 3-phosphate; Hydrogen Ion; Isododecanoyl-CoA; Isoeicosanoyl-CoA; LPA(i-12:0/0:0); NAD; NADH; PA(i-12:0/i-20:0); PG(i-12:0/i-20:0); PGP(i-12:0/i-20:0); Phosphate; Pyrophosphate; Water

## Summary
Cardiolipin (CL) is an important component of the inner mitochondrial membrane where it constitutes about 20% of the total lipid composition. It is essential for the optimal function of numerous enzymes that are involved in mitochondrial energy metabolism. (Wikipedia) Cardiolipin biosynthesis occurs mainly in the mitochondria, but there also exists an alternative synthesis route for CDP-diacylglycerol that takes place in the endoplasmic reticulum. This second route may supplement this pathway. All membrane-localized enzymes are coloured dark green in the image. First, dihydroxyacetone phosphate (or glycerone phosphate) from glycolysis is used by the cytosolic enzyme glycerol-3-phosphate dehydrogenase [NAD(+)] to synthesize sn-glycerol 3-phosphate. Second, the mitochondrial outer membrane enzyme glycerol-3-phosphate acyltransferase esterifies an acyl-group to the sn-1 position of sn-glycerol 3-phosphate to form 1-acyl-sn-glycerol 3-phosphate (lysophosphatidic acid or LPA). Third, the enzyme 1-acyl-sn-glycerol-3-phosphate acyltransferase converts LPA into phosphatidic acid (PA or 1,2-diacyl-sn-glycerol 3-phosphate) by esterifying an acyl-group to the sn-2 position of the glycerol backbone. PA is then transferred to the inner mitochondrial membrane to continue cardiolipin synthesis. Fourth, magnesium-dependent phosphatidate cytidylyltransferase catalyzes the conversion of PA into CDP-diacylglycerol. Fifth, CDP-diacylglycerol--glycerol-3-phosphate 3-phosphatidyltransferase synthesizes phosphatidylglycerophosphate (PGP). Sixth, phosphatidylglycerophosphatase and protein-tyrosine phosphatase dephosphorylates PGP to form phosphatidylglycerol (PG). Last, cardiolipin synthase catalyzes the synthesis of cardiolipin by transferring a phosphatidyl group from a second CDP-diacylglycerol to PG. It requires a divalent metal cation cofactor. Newly synthesized cardiolipins undergo remodeling, a process carried out by the enzyme tafazzin. A mutated tafazzin gene disrupts this post-synthetic remodeling and causes Barth syndrome (BTHS), an X-linked human disease (PMID: 16973164). BTHS patients seem to lack acyl specificity and consequently, many potential cardiolipin species can exist (PMID: 16226238).

## References
PMID 16678169, PMID 21173190, PMID 22409430, PMID 18238778, PMID 16460752, PMID 24549054, PMID 7772607, PMID 14702039, PMID 17974005